superpathway of glucose and xylose degradation in Coprococcus eutactus ATCC 27759
Subsystem of Generated by homology with MetaCyc database (JunGeng/Microbiota-D3), a genome-scale metabolic model of Coprococcus eutactus ATCC 27759. It holds 8 reactions and 9 genes.

1. L-lactate dehydrogenase (L-LACTATE-DEHYDROGENASE-RXN), EC 1.1.1.27
   (S)-lactate + NAD+ ⇌ NADH + H+ + pyruvate  (system)
   Genes: WP_021739968.1

2. D-lactate dehydrogenase (DLACTDEHYDROGNAD-RXN), EC 1.1.1.28
   NADH + H+ + pyruvate → (R)-lactate + NAD+  (system)
   Genes: NQ536_RS02690 [WP_044998073.1]

3. 2,3-bisphosphoglycerate-independent phosphoglycerate mutase;2,3-bisphosphoglycerate-dependent phosphoglycerate mutase;cofactor-independent phosphoglycerate mutase (3PGAREARR-RXN), EC 5.4.2.12
   2-phospho-D-glycerate ⇌ 3-phospho-D-glycerate  (system)
   Genes: gpmI [WP_004850877.1] or NQ536_RS03340 [WP_004853670.1]

4. phosphoglycerate kinase;3-phosphoglycerate kinase (PHOSGLYPHOS-RXN), EC 2.7.2.3
   ATP + 3-phospho-D-glycerate ⇌ ADP + 3-phospho-D-glyceroyl-phosphate  (system)
   Genes: NQ536_RS07035 [WP_004852918.1]

5. glyceraldehyde-3-phosphate dehydrogenase;NAD-dependent glyceraldehyde-3-phosphate dehydrogenase;NAD+-dependent glyceraldehyde-3-phosphate dehydrogenase;glyceraldehyde 3-phosphate dehydrogenase (GAPOXNPHOSPHN-RXN), EC 1.2.1.12
   D-glyceraldehyde 3-phosphate + NAD+ + phosphate ⇌ 3-phospho-D-glyceroyl-phosphate + NADH + H+  (system)
   Genes: gap [WP_004852921.1]

6. transketolase;D-fructose 6-phosphate:D-glyceraldehyde-3-phosphate glycolaldehydetransferase (2TRANSKETO-RXN), EC 2.2.1.1
   D-erythrose 4-phosphate + D-xylulose 5-phosphate ⇌ beta-D-fructofuranose 6-phosphate + D-glyceraldehyde 3-phosphate  (system)
   Genes: NQ536_RS10100 [WP_004850272.1]

7. enolase;phosphoglycerate enolase;phosphopyruvate hydratase (2PGADEHYDRAT-RXN), EC 4.2.1.11
   2-phospho-D-glycerate ⇌ phosphoenolpyruvate + H2O  (system)
   Genes: eno [WP_044997889.1]

8. pyruvate kinase (PEPDEPHOS-RXN), EC 2.7.1.40
   ADP + phosphoenolpyruvate + H+ → ATP + pyruvate  (system)
   Genes: pyk [WP_004850285.1]